A KEGG organism pathway
Organism: Methanosarcina flavescens (Prokaryotes > Archaea > Methanobacteriota > Methanosarcina)
Projected from a reference pathway through KEGG orthologs, so not all of it need apply to this organism.

## Reaction sequence 1
1) Pyruvate => (S)-2-Acetolactate. (S)-2-Acetolactate + CO2 <=> 2 Pyruvate (R00226, EC 2.2.1.6). Catalysed by acetolactate synthase I/II/III large subunit: AOB57_003670, AOB57_012180; acetolactate synthase I/III small subunit: ilvN (AOB57_003665).
2) (S)-2-Acetolactate <=> 3-Hydroxy-3-methyl-2-oxobutanoic acid (R05071, EC 1.1.1.86). Catalysed by ketol-acid reductoisomerase: ilvC (AOB57_003660).
3) 3-Hydroxy-3-methyl-2-oxobutanoic acid => (R)-2,3-Dihydroxy-3-methylbutanoate. (R)-2,3-Dihydroxy-3-methylbutanoate + NADP+ <=> 3-Hydroxy-3-methyl-2-oxobutanoic acid + NADPH + H+ (R04440, EC 1.1.1.86). Catalysed by ketol-acid reductoisomerase: ilvC.
* Alternative to steps 2-3: (S)-2-Acetolactate => (R)-2,3-Dihydroxy-3-methylbutanoate. (R)-2,3-Dihydroxy-3-methylbutanoate + NADP+ <=> (S)-2-Acetolactate + NADPH + H+ (R04439, EC 1.1.1.86). Catalysed by ketol-acid reductoisomerase: ilvC.
4) (R)-2,3-Dihydroxy-3-methylbutanoate => 3-Methyl-2-oxobutanoic acid. (R)-2,3-Dihydroxy-3-methylbutanoate <=> 3-Methyl-2-oxobutanoic acid + H2O (R04441, EC 4.2.1.9). Catalysed by dihydroxy-acid dehydratase: ilvD (AOB57_002480).
5) 3-Methyl-2-oxobutanoic acid <=> L-Valine. L-Valine + 2-Oxoglutarate <=> 3-Methyl-2-oxobutanoic acid + L-Glutamate (R01214, EC 2.6.1.42). Catalysed by branched-chain amino acid aminotransferase: ilvE (AOB57_007235).
6) New starting compound: 2-Oxobutanoate => (S)-2-Aceto-2-hydroxybutanoate. Pyruvate + 2-Oxobutanoate <=> (S)-2-Aceto-2-hydroxybutanoate + CO2 (R08648, EC 2.2.1.6). Catalysed by acetolactate synthase I/II/III large subunit: AOB57_003670, AOB57_012180; acetolactate synthase I/III small subunit: ilvN.
7) (S)-2-Aceto-2-hydroxybutanoate <=> (R)-3-Hydroxy-3-methyl-2-oxopentanoate (R05069, EC 1.1.1.86). Catalysed by ketol-acid reductoisomerase: ilvC.
8) (R)-3-Hydroxy-3-methyl-2-oxopentanoate => (R)-2,3-Dihydroxy-3-methylpentanoate. (R)-2,3-Dihydroxy-3-methylpentanoate + NADP+ <=> (R)-3-Hydroxy-3-methyl-2-oxopentanoate + NADPH + H+ (R05068, EC 1.1.1.86). Catalysed by ketol-acid reductoisomerase: ilvC.
9) (R)-2,3-Dihydroxy-3-methylpentanoate => (S)-3-Methyl-2-oxopentanoic acid. (R)-2,3-Dihydroxy-3-methylpentanoate <=> (S)-3-Methyl-2-oxopentanoic acid + H2O (R05070, EC 4.2.1.9). Catalysed by dihydroxy-acid dehydratase: ilvD.
10) (S)-3-Methyl-2-oxopentanoic acid <=> L-Isoleucine. L-Isoleucine + 2-Oxoglutarate <=> (S)-3-Methyl-2-oxopentanoic acid + L-Glutamate (R02199, EC 2.6.1.42). Catalysed by branched-chain amino acid aminotransferase: ilvE.

## Reaction sequence 2
1) Glycerone phosphate <=> D-Glyceraldehyde 3-phosphate. D-Glyceraldehyde 3-phosphate <=> Glycerone phosphate (R01015, EC 5.3.1.1). Catalysed by triosephosphate isomerase (TIM): tpiA (AOB57_008155).
2) D-Glyceraldehyde 3-phosphate <=> 3-Phospho-D-glyceroyl phosphate. D-Glyceraldehyde 3-phosphate + Orthophosphate + NAD+ <=> 3-Phospho-D-glyceroyl phosphate + NADH + H+ (R01061, EC 1.2.1.59). Catalysed by glyceraldehyde-3-phosphate dehydrogenase (NAD(P)+) (phosphorylating): AOB57_000070. Alternatively: D-Glyceraldehyde 3-phosphate + Orthophosphate + NADP+ <=> 3-Phospho-D-glyceroyl phosphate + NADPH + H+ (R01063, EC 1.2.1.59). Catalysed by glyceraldehyde-3-phosphate dehydrogenase (NAD(P)+) (phosphorylating): AOB57_000070.
3) 3-Phospho-D-glyceroyl phosphate <=> 3-Phospho-D-glycerate. ATP + 3-Phospho-D-glycerate <=> ADP + 3-Phospho-D-glyceroyl phosphate (R01512, EC 2.7.2.3). Catalysed by phosphoglycerate kinase: pgk (AOB57_011230).
4) 3-Phospho-D-glycerate <=> 2-Phospho-D-glycerate. 2-Phospho-D-glycerate <=> 3-Phospho-D-glycerate (R01518, EC 5.4.2.11, 5.4.2.12). Catalysed by 2,3-bisphosphoglycerate-dependent phosphoglycerate mutase: AOB57_014175; 2,3-bisphosphoglycerate-independent phosphoglycerate mutase: AOB57_006655; 2,3-bisphosphoglycerate-independent phosphoglycerate mutase: AOB57_008870.
5) 2-Phospho-D-glycerate <=> Phosphoenolpyruvate. 2-Phospho-D-glycerate <=> Phosphoenolpyruvate + H2O (R00658, EC 4.2.1.11). Catalysed by enolase 1/2/3: AOB57_013320.
6) Phosphoenolpyruvate => Pyruvate. ATP + Pyruvate <=> ADP + Phosphoenolpyruvate (R00200, EC 2.7.1.40). Catalysed by pyruvate kinase: pyk (AOB57_003895).

## Reaction sequence 3
1) Chorismate => Anthranilate. Chorismate + Ammonia <=> Anthranilate + Pyruvate + H2O (R00985, EC 4.1.3.27). Catalysed by anthranilate synthase component I: trpE (AOB57_013245); anthranilate synthase component II: AOB57_013240. Alternatively: Chorismate + L-Glutamine <=> Anthranilate + Pyruvate + L-Glutamate (R00986, EC 4.1.3.27). Catalysed by anthranilate synthase component I: trpE; anthranilate synthase component II: AOB57_013240.
2) Anthranilate => N-(5-Phospho-D-ribosyl)anthranilate. N-(5-Phospho-D-ribosyl)anthranilate + Diphosphate <=> Anthranilate + 5-Phospho-alpha-D-ribose 1-diphosphate (R01073, EC 2.4.2.18). Catalysed by anthranilate phosphoribosyltransferase: trpD (AOB57_013255).
3) N-(5-Phospho-D-ribosyl)anthranilate <=> 1-(2-Carboxyphenylamino)-1-deoxy-D-ribulose 5-phosphate (R03509, EC 5.3.1.24). Catalysed by phosphoribosylanthranilate isomerase: AOB57_006190, AOB57_013250.
4) 1-(2-Carboxyphenylamino)-1-deoxy-D-ribulose 5-phosphate => Indoleglycerol phosphate. 1-(2-Carboxyphenylamino)-1-deoxy-D-ribulose 5-phosphate <=> Indoleglycerol phosphate + CO2 + H2O (R03508, EC 4.1.1.48). Catalysed by indole-3-glycerol phosphate synthase: AOB57_013270.
5) Indoleglycerol phosphate => L-Tryptophan. L-Serine + Indoleglycerol phosphate <=> L-Tryptophan + D-Glyceraldehyde 3-phosphate + H2O (R02722, EC 4.2.1.20). Catalysed by tryptophan synthase alpha chain: AOB57_013260; tryptophan synthase beta chain: trpB (AOB57_013265); tryptophan synthase beta chain: AOB57_010940.

## Reaction sequence 4
1) L-Glutamate => N-Acetyl-L-glutamate. Acetyl-CoA + L-Glutamate <=> CoA + N-Acetyl-L-glutamate (R00259, EC 2.3.1.1). Catalysed by amino-acid N-acetyltransferase: AOB57_007185, AOB57_009545; glutamate N-acetyltransferase / amino-acid N-acetyltransferase: argJ (AOB57_011170).
2) N-Acetyl-L-glutamate => N-Acetyl-L-glutamate 5-phosphate. ATP + N-Acetyl-L-glutamate <=> ADP + N-Acetyl-L-glutamate 5-phosphate (R02649, EC 2.7.2.8). Catalysed by acetylglutamate kinase: argB (AOB57_007415).
3) N-Acetyl-L-glutamate 5-phosphate => N-Acetyl-L-glutamate 5-semialdehyde. N-Acetyl-L-glutamate 5-semialdehyde + Orthophosphate + NADP+ <=> N-Acetyl-L-glutamate 5-phosphate + NADPH + H+ (R03443, EC 1.2.1.38). Catalysed by N-acetyl-gamma-glutamyl-phosphate reductase: AOB57_011180.
4) N-Acetyl-L-glutamate 5-semialdehyde => N-Acetylornithine. N-Acetylornithine + 2-Oxoglutarate <=> N-Acetyl-L-glutamate 5-semialdehyde + L-Glutamate (R02283, EC 2.6.1.11). Catalysed by acetylornithine/N-succinyldiaminopimelate aminotransferase: AOB57_008820.
5) N-Acetylornithine => L-Ornithine. N-Acetylornithine + L-Glutamate <=> L-Ornithine + N-Acetyl-L-glutamate (R02282, EC 2.3.1.35). Catalysed by glutamate N-acetyltransferase / amino-acid N-acetyltransferase: argJ.

## Reaction sequence 5
1) Oxaloacetate + Acetyl-CoA => Citrate. Citrate + CoA <=> Acetyl-CoA + H2O + Oxaloacetate (R00351, EC 2.3.3.1, 2.3.3.3). Catalysed by citrate synthase: AOB57_009505; citrate (Re)-synthase: AOB57_007030.
2) Citrate => Isocitrate. Citrate <=> cis-Aconitate + H2O (R01325, EC 4.2.1.3). Catalysed by aconitate hydratase: acnA (AOB57_009500). Then: Isocitrate <=> cis-Aconitate + H2O (R01900, EC 4.2.1.3). Catalysed by aconitate hydratase: acnA. Alternatively: Citrate <=> Isocitrate (R01324, EC 4.2.1.3). Catalysed by aconitate hydratase: acnA.
3) Isocitrate => 2-Oxoglutarate. Isocitrate + NAD+ <=> 2-Oxoglutarate + CO2 + NADH + H+ (R00709, EC 1.1.1.41). Catalysed by isocitrate dehydrogenase (NAD+): AOB57_007035.

## Reaction sequence 6
1) L-Glutamate => L-Glutamyl 5-phosphate. ATP + L-Glutamate <=> ADP + L-Glutamyl 5-phosphate (R00239, EC 2.7.2.11). Catalysed by glutamate 5-kinase: proB (AOB57_006275).
2) L-Glutamyl 5-phosphate => L-Glutamate 5-semialdehyde. L-Glutamate 5-semialdehyde + Orthophosphate + NADP+ <=> L-Glutamyl 5-phosphate + NADPH + H+ (R03313, EC 1.2.1.41). Catalysed by glutamate-5-semialdehyde dehydrogenase: AOB57_006280.
3) L-Glutamate 5-semialdehyde => (S)-1-Pyrroline-5-carboxylate. L-Glutamate 5-semialdehyde <=> (S)-1-Pyrroline-5-carboxylate + H2O (R03314). Non-enzymatic.
4) (S)-1-Pyrroline-5-carboxylate => L-Proline. L-Proline + NADP+ <=> (S)-1-Pyrroline-5-carboxylate + NADPH + H+ (R01251, EC 1.5.1.2). Catalysed by pyrroline-5-carboxylate reductase: proC (AOB57_006270).

## Reaction sequence 7 (genes listed for only part of it)
1) Pyruvate => (R)-2-Methylmalate. Acetyl-CoA + Pyruvate + H2O <=> (R)-2-Methylmalate + CoA (R07399, EC 2.3.3.21). Catalysed by (R)-citramalate synthase: AOB57_003675.
2) (R)-2-Methylmalate => 2-Methylmaleate. (R)-2-Methylmalate <=> 2-Methylmaleate + H2O (R03896, EC 4.2.1.35). Catalysed by 3-isopropylmalate/(R)-2-methylmalate dehydratase large subunit: AOB57_012340; 3-isopropylmalate/(R)-2-methylmalate dehydratase small subunit: AOB57_009235.
3) 2-Methylmaleate => D-erythro-3-Methylmalate. 2-Methylmaleate + H2O <=> D-erythro-3-Methylmalate (R03898, EC 4.2.1.35). Catalysed by 3-isopropylmalate/(R)-2-methylmalate dehydratase large subunit: AOB57_012340; 3-isopropylmalate/(R)-2-methylmalate dehydratase small subunit: AOB57_009235.
4) D-erythro-3-Methylmalate => 2-Oxobutanoate. Reaction R00994. No gene is listed for this step.

## Reaction sequence 8
1) D-Fructose 6-phosphate <=> D-arabino-Hex-3-ulose 6-phosphate. D-arabino-Hex-3-ulose 6-phosphate <=> D-Fructose 6-phosphate (R05339, EC 5.3.1.27). Catalysed by 6-phospho-3-hexuloisomerase: hxlB (AOB57_012310); 3-hexulose-6-phosphate synthase / 6-phospho-3-hexuloisomerase: AOB57_007440.
2) D-arabino-Hex-3-ulose 6-phosphate <=> D-Ribulose 5-phosphate. D-Ribulose 5-phosphate + Formaldehyde <=> D-arabino-Hex-3-ulose 6-phosphate (R05338, EC 4.1.2.43). Catalysed by bifunctional enzyme Fae/Hps: AOB57_008160; 3-hexulose-6-phosphate synthase / 6-phospho-3-hexuloisomerase: AOB57_007440.
3) D-Ribulose 5-phosphate <=> D-Ribose 5-phosphate. D-Ribose 5-phosphate <=> D-Ribulose 5-phosphate (R01056, EC 5.3.1.6). Catalysed by ribose 5-phosphate isomerase A: rpiA (AOB57_012665).

## Reaction sequence 9
1) Carbamoyl phosphate + L-Ornithine => L-Citrulline. Carbamoyl phosphate + L-Ornithine <=> Orthophosphate + L-Citrulline (R01398, EC 2.1.3.3). Catalysed by ornithine carbamoyltransferase: argF (AOB57_001950).
2) L-Citrulline + L-Aspartate => N-(L-Arginino)succinate. ATP + L-Citrulline + L-Aspartate <=> AMP + Diphosphate + N-(L-Arginino)succinate (R01954, EC 6.3.4.5). Catalysed by argininosuccinate synthase: AOB57_000285.
3) N-(L-Arginino)succinate => L-Arginine + Fumarate. N-(L-Arginino)succinate <=> Fumarate + L-Arginine (R01086, EC 4.3.2.1). Catalysed by argininosuccinate lyase: argH (AOB57_011630).

## Reaction sequence 10
1) L-Serine => O-Acetyl-L-serine. L-Serine + Acetyl-CoA <=> O-Acetyl-L-serine + CoA (R00586, EC 2.3.1.30). Catalysed by serine O-acetyltransferase: cysE (AOB57_000610), AOB57_006560.
2) O-Acetyl-L-serine + Hydrogen sulfide => L-Cysteine. O-Acetyl-L-serine + Hydrogen sulfide <=> L-Cysteine + Acetate (R00897, EC 2.5.1.47). Catalysed by cysteine synthase: cysK (AOB57_000605).

## Reaction sequence 11 (genes listed for only part of it)
1) L-Aspartate => 4-Phospho-L-aspartate. ATP + L-Aspartate <=> ADP + 4-Phospho-L-aspartate (R00480, EC 2.7.2.4). Catalysed by aspartate kinase: AOB57_008865.
2) 4-Phospho-L-aspartate => L-Aspartate 4-semialdehyde. L-Aspartate 4-semialdehyde + Orthophosphate + NADP+ <=> 4-Phospho-L-aspartate + NADPH + H+ (R02291, EC 1.2.1.11). Catalysed by aspartate-semialdehyde dehydrogenase: asd (AOB57_005145).
3) L-Aspartate 4-semialdehyde => (2S,4S)-4-Hydroxy-2,3,4,5-tetrahydrodipicolinate. L-Aspartate 4-semialdehyde + Pyruvate <=> (2S,4S)-4-Hydroxy-2,3,4,5-tetrahydrodipicolinate + H2O (R10147, EC 4.3.3.7). Catalysed by 4-hydroxy-tetrahydrodipicolinate synthase: AOB57_007505.
4) (2S,4S)-4-Hydroxy-2,3,4,5-tetrahydrodipicolinate => 2,3,4,5-Tetrahydrodipicolinate. 2,3,4,5-Tetrahydrodipicolinate + NAD+ + H2O <=> (2S,4S)-4-Hydroxy-2,3,4,5-tetrahydrodipicolinate + NADH + H+ (R04198, EC 1.17.1.8). Catalysed by 4-hydroxy-tetrahydrodipicolinate reductase: AOB57_007500. Alternatively: 2,3,4,5-Tetrahydrodipicolinate + NADP+ + H2O <=> (2S,4S)-4-Hydroxy-2,3,4,5-tetrahydrodipicolinate + NADPH + H+ (R04199, EC 1.17.1.8). Catalysed by 4-hydroxy-tetrahydrodipicolinate reductase: AOB57_007500.
5) 2,3,4,5-Tetrahydrodipicolinate => LL-2,6-Diaminoheptanedioate. LL-2,6-Diaminoheptanedioate + 2-Oxoglutarate <=> 2,3,4,5-Tetrahydrodipicolinate + L-Glutamate + H2O (R07613, EC 2.6.1.83). Catalysed by LL-diaminopimelate aminotransferase: AOB57_013555.
6) LL-2,6-Diaminoheptanedioate => meso-2,6-Diaminoheptanedioate. Reaction R02735. No gene is listed for this step.
7) meso-2,6-Diaminoheptanedioate => L-Lysine. meso-2,6-Diaminoheptanedioate <=> L-Lysine + CO2 (R00451, EC 4.1.1.20). Catalysed by diaminopimelate decarboxylase: lysA (AOB57_006025).

## Reaction sequence 12 (genes listed for only part of it)
1) 5-Phospho-alpha-D-ribose 1-diphosphate => 1-(5-Phospho-D-ribosyl)-ATP. 1-(5-Phospho-D-ribosyl)-ATP + Diphosphate <=> ATP + 5-Phospho-alpha-D-ribose 1-diphosphate (R01071, EC 2.4.2.17). Catalysed by ATP phosphoribosyltransferase: AOB57_009300.
2) 1-(5-Phospho-D-ribosyl)-ATP => Phosphoribosyl-AMP. 1-(5-Phospho-D-ribosyl)-ATP + H2O <=> Phosphoribosyl-AMP + Diphosphate (R04035, EC 3.6.1.31). Catalysed by phosphoribosyl-ATP pyrophosphohydrolase: hisE (AOB57_012335).
3) Phosphoribosyl-AMP => 5-(5-Phospho-D-ribosylaminoformimino)-1-(5-phosphoribosyl)-imidazole-4-carboxamide. Phosphoribosyl-AMP + H2O <=> 5-(5-Phospho-D-ribosylaminoformimino)-1-(5-phosphoribosyl)-imidazole-4-carboxamide (R04037, EC 3.5.4.19). Catalysed by phosphoribosyl-AMP cyclohydrolase: hisI (AOB57_010115).
4) 5-(5-Phospho-D-ribosylaminoformimino)-1-(5-phosphoribosyl)-imidazole-4-carboxamide <=> N-(5'-Phospho-D-1'-ribulosylformimino)-5-amino-1-(5''-phospho-D-ribosyl)-4-imidazolecarboxamide (R04640, EC 5.3.1.16). Catalysed by phosphoribosylformimino-5-aminoimidazole carboxamide ribotide isomerase: AOB57_007770, AOB57_009305.
5) N-(5'-Phospho-D-1'-ribulosylformimino)-5-amino-1-(5''-phospho-D-ribosyl)-4-imidazolecarboxamide => D-erythro-1-(Imidazol-4-yl)glycerol 3-phosphate. N-(5'-Phospho-D-1'-ribulosylformimino)-5-amino-1-(5''-phospho-D-ribosyl)-4-imidazolecarboxamide + L-Glutamine <=> D-erythro-1-(Imidazol-4-yl)glycerol 3-phosphate + 1-(5'-Phosphoribosyl)-5-amino-4-imidazolecarboxamide + L-Glutamate (R04558, EC 4.3.2.10). Catalysed by imidazole glycerol-phosphate synthase subunit HisF: hisF (AOB57_005580); imidazole glycerol-phosphate synthase subunit HisH: hisH (AOB57_010175).
6) D-erythro-1-(Imidazol-4-yl)glycerol 3-phosphate => 3-(Imidazol-4-yl)-2-oxopropyl phosphate. D-erythro-1-(Imidazol-4-yl)glycerol 3-phosphate <=> 3-(Imidazol-4-yl)-2-oxopropyl phosphate + H2O (R03457, EC 4.2.1.19). Catalysed by imidazoleglycerol-phosphate dehydratase: hisB (AOB57_009310).
7) 3-(Imidazol-4-yl)-2-oxopropyl phosphate => L-Histidinol phosphate. L-Histidinol phosphate + 2-Oxoglutarate <=> 3-(Imidazol-4-yl)-2-oxopropyl phosphate + L-Glutamate (R03243, EC 2.6.1.9). Catalysed by histidinol-phosphate aminotransferase: AOB57_008815.
8) L-Histidinol phosphate => L-Histidinol. Reaction R03013. No gene is listed for this step.
9) L-Histidinol => L-Histidinal. L-Histidinol + NAD+ <=> L-Histidinal + NADH + H+ (R03012, EC 1.1.1.23). Catalysed by histidinol dehydrogenase: hisD (AOB57_010955).
10) L-Histidinal => L-Histidine. L-Histidinal + H2O + NAD+ <=> L-Histidine + NADH + H+ (R01163, EC 1.1.1.23). Catalysed by histidinol dehydrogenase: hisD.

## Reaction sequence 13 (genes listed for only part of it)
1) L-Aspartate => 4-Phospho-L-aspartate. Reaction R00480 (AOB57_008865), as in step 1 of reaction sequence 11.
2) 4-Phospho-L-aspartate => L-Aspartate 4-semialdehyde. Reaction R02291 (asd), as in step 2 of reaction sequence 11.
3) L-Aspartate 4-semialdehyde => L-Homoserine. L-Homoserine + NAD+ <=> L-Aspartate 4-semialdehyde + NADH + H+ (R01773, EC 1.1.1.3). Catalysed by homoserine dehydrogenase: AOB57_011730. Alternatively: L-Homoserine + NADP+ <=> L-Aspartate 4-semialdehyde + NADPH + H+ (R01775, EC 1.1.1.3). Catalysed by homoserine dehydrogenase: AOB57_011730.
4) L-Homoserine => O-Succinyl-L-homoserine. Succinyl-CoA + L-Homoserine <=> CoA + O-Succinyl-L-homoserine (R01777, EC 2.3.1.46). Catalysed by homoserine O-acetyltransferase/O-succinyltransferase: AOB57_000550.
5) O-Succinyl-L-homoserine => L-Cystathionine. Reaction R03260. No gene is listed for this step.
6) From the product of step 3: L-Homoserine => O-Phospho-L-homoserine. Reaction R01771. No gene is listed for this step.
7) O-Phospho-L-homoserine => L-Cystathionine. Reaction R13363. No gene is listed for this step.
8) L-Cystathionine => L-Homocysteine. Reaction R01286. No gene is listed for this step.
9) L-Homocysteine => L-Methionine. 5-Methyltetrahydropteroyltri-L-glutamate + L-Homocysteine <=> Tetrahydropteroyltri-L-glutamate + L-Methionine (R04405, EC 2.1.1.14). Catalysed by 5-methyltetrahydropteroyltriglutamate--homocysteine methyltransferase: AOB57_008540, AOB57_008545.

## Reaction sequence 14 (genes listed for only part of it)
1) Phosphoenolpyruvate + D-Erythrose 4-phosphate => 2-Dehydro-3-deoxy-D-arabino-heptonate 7-phosphate. Reaction R01826. No gene is listed for this step.
2) 2-Dehydro-3-deoxy-D-arabino-heptonate 7-phosphate => 3-Dehydroquinate. Reaction R03083. No gene is listed for this step.
3) 3-Dehydroquinate => 3-Dehydroshikimate. 3-Dehydroquinate <=> 3-Dehydroshikimate + H2O (R03084, EC 4.2.1.10). Catalysed by 3-dehydroquinate dehydratase I: aroD (AOB57_008135).
4) 3-Dehydroshikimate => Shikimate. Shikimate + NADP+ <=> 3-Dehydroshikimate + NADPH + H+ (R02413, EC 1.1.1.25). Catalysed by shikimate dehydrogenase: AOB57_008140.
5) Shikimate => Shikimate 3-phosphate. ATP + Shikimate <=> ADP + Shikimate 3-phosphate (R02412, EC 2.7.1.71). Catalysed by shikimate kinase: AOB57_012290, AOB57_014245.
6) Shikimate 3-phosphate => 5-O-(1-Carboxyvinyl)-3-phosphoshikimate. Phosphoenolpyruvate + Shikimate 3-phosphate <=> Orthophosphate + 5-O-(1-Carboxyvinyl)-3-phosphoshikimate (R03460, EC 2.5.1.19). Catalysed by 3-phosphoshikimate 1-carboxyvinyltransferase: aroA (AOB57_007345).
7) 5-O-(1-Carboxyvinyl)-3-phosphoshikimate => Chorismate. 5-O-(1-Carboxyvinyl)-3-phosphoshikimate <=> Chorismate + Orthophosphate (R01714, EC 4.2.3.5). Catalysed by chorismate synthase: AOB57_005545.

## Reaction sequence 15
1) Chorismate <=> Prephenate (R01715, EC 5.4.99.5). Catalysed by chorismate mutase: AOB57_012285.
2) Prephenate => Phenylpyruvate. Prephenate <=> Phenylpyruvate + H2O + CO2 (R01373, EC 4.2.1.51). Catalysed by prephenate dehydratase: pheA (AOB57_002895).
3) Phenylpyruvate => L-Phenylalanine. L-Phenylalanine + 2-Oxoglutarate <=> Phenylpyruvate + L-Glutamate (R00694, EC 2.6.1.1, 2.6.1.9). Catalysed by aspartate aminotransferase: AOB57_002400, AOB57_012315; histidinol-phosphate aminotransferase: AOB57_008815.

## Reaction sequence 16
1) Chorismate => Prephenate. Reaction R01715 (AOB57_012285), as in step 1 of reaction sequence 15.
2) Prephenate => 3-(4-Hydroxyphenyl)pyruvate. Prephenate + NAD+ <=> 3-(4-Hydroxyphenyl)pyruvate + CO2 + NADH + H+ (R01728, EC 1.3.1.12). Catalysed by prephenate dehydrogenase: AOB57_008145.
3) 3-(4-Hydroxyphenyl)pyruvate => L-Tyrosine. L-Tyrosine + 2-Oxoglutarate <=> 3-(4-Hydroxyphenyl)pyruvate + L-Glutamate (R00734, EC 2.6.1.1, 2.6.1.9). Catalysed by aspartate aminotransferase: AOB57_002400, AOB57_012315; histidinol-phosphate aminotransferase: AOB57_008815.

## Reaction sequence 17 (genes listed for only part of it)
1) 3-Phospho-D-glycerate <=> 3-Phosphonooxypyruvate. 3-Phospho-D-glycerate + NAD+ <=> 3-Phosphonooxypyruvate + NADH + H+ (R01513, EC 1.1.1.95). Catalysed by D-3-phosphoglycerate dehydrogenase / 2-oxoglutarate reductase: AOB57_005425.
2) 3-Phosphonooxypyruvate <=> O-Phospho-L-serine. Reaction R04173. No gene is listed for this step.
3) O-Phospho-L-serine => L-Serine. O-Phospho-L-serine + H2O <=> L-Serine + Orthophosphate (R00582, EC 3.1.3.3). Catalysed by phosphoserine phosphatase: serB (AOB57_007805).

## Further reactions
* N-Succinyl-2-L-amino-6-oxoheptanedioate => N-Succinyl-LL-2,6-diaminoheptanedioate. N-Succinyl-LL-2,6-diaminoheptanedioate + 2-Oxoglutarate <=> N-Succinyl-2-L-amino-6-oxoheptanedioate + L-Glutamate (R04475, EC 2.6.1.17). Catalysed by acetylornithine/N-succinyldiaminopimelate aminotransferase: AOB57_008820.
* L-Methionine => S-Adenosyl-L-methionine. Orthophosphate + Diphosphate + S-Adenosyl-L-methionine <=> ATP + L-Methionine + H2O (R00177, EC 2.5.1.6). Catalysed by S-adenosylmethionine synthetase: AOB57_005815, AOB57_009295.
* S-Adenosyl-L-methionine <=> S-Adenosyl-L-homocysteine (R10404, EC 2.1.1.-). Catalysed by putative AdoMet-dependent methyltransferase: AOB57_008945.
* 2-Oxoglutarate + Acetyl-CoA => (R)-2-Hydroxybutane-1,2,4-tricarboxylate. Acetyl-CoA + H2O + 2-Oxoglutarate <=> (R)-2-Hydroxybutane-1,2,4-tricarboxylate + CoA (R00271, EC 2.3.3.14). Catalysed by methanogen homocitrate synthase: aksA (AOB57_000055).
* (R)-2-Hydroxybutane-1,2,4-tricarboxylate => (Z)-But-1-ene-1,2,4-tricarboxylate. (R)-2-Hydroxybutane-1,2,4-tricarboxylate <=> (Z)-But-1-ene-1,2,4-tricarboxylate + H2O (R03444, EC 4.2.1.114). Catalysed by methanogen homoaconitase large subunit: AOB57_002735; methanogen homoaconitase small subunit: AOB57_003550.
* (Z)-But-1-ene-1,2,4-tricarboxylate => Homoisocitrate. Homoisocitrate <=> (Z)-But-1-ene-1,2,4-tricarboxylate + H2O (R04371, EC 4.2.1.114). Catalysed by methanogen homoaconitase large subunit: AOB57_002735; methanogen homoaconitase small subunit: AOB57_003550.
* (R)-2-Hydroxybutane-1,2,4-tricarboxylate <=> Homoisocitrate (R09720, EC 4.2.1.114). Catalysed by methanogen homoaconitase large subunit: AOB57_002735; methanogen homoaconitase small subunit: AOB57_003550.
* Homoisocitrate => 2-Oxoadipate. Homoisocitrate + NAD+ <=> 2-Oxoadipate + CO2 + NADH + H+ (R01934, EC 1.1.1.87). Catalysed by methanogen homoisocitrate dehydrogenase: AOB57_003530.
* O-Phospho-L-homoserine => L-Threonine. O-Phospho-L-homoserine + H2O <=> L-Threonine + Orthophosphate (R01466, EC 4.2.3.1). Catalysed by threonine synthase: AOB57_002550.
* D-Fructose 1,6-bisphosphate <=> D-Glyceraldehyde 3-phosphate. D-Fructose 1,6-bisphosphate <=> Glycerone phosphate + D-Glyceraldehyde 3-phosphate (R01068, EC 4.1.2.13). Catalysed by fructose-bisphosphate aldolase / 6-deoxy-5-ketofructose 1-phosphate synthase: AOB57_003890; fructose-bisphosphate aldolase / 2-amino-3,7-dideoxy-D-threo-hept-6-ulosonate synthase: AOB57_005170, AOB57_008125.
* L-Arogenate => L-Phenylalanine. L-Arogenate <=> L-Phenylalanine + H2O + CO2 (R00691, EC 4.2.1.51). Catalysed by prephenate dehydratase: pheA.
* D-Ribose 5-phosphate => 5-Phospho-alpha-D-ribose 1-diphosphate. ATP + D-Ribose 5-phosphate <=> AMP + 5-Phospho-alpha-D-ribose 1-diphosphate (R01049, EC 2.7.6.1). Catalysed by ribose-phosphate pyrophosphokinase: AOB57_003100.
* Pyruvate => Oxaloacetate. ATP + Pyruvate + HCO3- <=> ADP + Orthophosphate + Oxaloacetate (R00344, EC 6.4.1.1). Catalysed by pyruvate carboxylase subunit A: AOB57_004670; pyruvate carboxylase subunit B: oadA (AOB57_004675).
* 3-Methyl-2-oxobutanoic acid => alpha-Isopropylmalate. alpha-Isopropylmalate + CoA <=> Acetyl-CoA + 3-Methyl-2-oxobutanoic acid + H2O (R01213, EC 2.3.3.13). Catalysed by 2-isopropylmalate synthase: AOB57_008225.
* alpha-Isopropylmalate => (2R,3S)-3-Isopropylmalate. (2R,3S)-3-Isopropylmalate <=> alpha-Isopropylmalate (R10170, EC 4.2.1.33). Catalysed by 3-isopropylmalate/(R)-2-methylmalate dehydratase large subunit: AOB57_012340; 3-isopropylmalate/(R)-2-methylmalate dehydratase small subunit: AOB57_009235.
* L-Aspartate <=> Oxaloacetate. L-Aspartate + 2-Oxoglutarate <=> Oxaloacetate + L-Glutamate (R00355, EC 2.6.1.1). Catalysed by aspartate aminotransferase: AOB57_002400, AOB57_012315.
* L-Aspartate => L-Asparagine. ATP + L-Aspartate + L-Glutamine + H2O <=> AMP + Diphosphate + L-Asparagine + L-Glutamate (R00578, EC 6.3.5.4). Catalysed by asparagine synthase (glutamine-hydrolysing): AOB57_001670.
* L-Glutamate => L-Glutamine. ATP + L-Glutamate + Ammonia <=> ADP + Orthophosphate + L-Glutamine (R00253, EC 6.3.1.2). Catalysed by glutamine synthetase: glnA (AOB57_006900), AOB57_014265.
* L-Glutamine => L-Glutamate. 2 L-Glutamate + NADP+ <=> L-Glutamine + 2-Oxoglutarate + NADPH + H+ (R00114, EC 1.4.1.13). Catalysed by glutamate synthase (NADPH) small chain: gltA (AOB57_003625).
* Glycine <=> L-Serine. 5,10-Methylenetetrahydrofolate + Glycine + H2O <=> Tetrahydrofolate + L-Serine (R00945, EC 2.1.2.1). Catalysed by glycine hydroxymethyltransferase: AOB57_011015.
* D-Fructose 6-phosphate <=> D-Fructose 1,6-bisphosphate. ADP + D-Fructose 6-phosphate <=> AMP + D-Fructose 1,6-bisphosphate (R05805, EC 2.7.1.146). Catalysed by ADP-dependent phosphofructokinase/glucokinase: AOB57_011160, pfkC (AOB57_011165).
* (S)-1-Pyrroline-5-carboxylate => L-Proline. L-Proline + NAD+ <=> (S)-1-Pyrroline-5-carboxylate + NADH + H+ (R01248, EC 1.5.1.2). Catalysed by pyrroline-5-carboxylate reductase: proC.
* O-Phospho-L-serine => L-Cysteine. O-Phospho-L-serine + Hydrogen sulfide <=> L-Cysteine + Orthophosphate (R07274, EC 2.5.1.47). Catalysed by cysteine synthase: cysK.
* L-Histidinol => L-Histidine. L-Histidinol + 2 NAD+ + H2O <=> L-Histidine + 2 NADH + 2 H+ (R01158, EC 1.1.1.23). Catalysed by histidinol dehydrogenase: hisD.
* L-Leucine <=> 4-Methyl-2-oxopentanoate. L-Leucine + 2-Oxoglutarate <=> 4-Methyl-2-oxopentanoate + L-Glutamate (R01090, EC 2.6.1.42). Catalysed by branched-chain amino acid aminotransferase: ilvE.

Name of this pathway: Biosynthesis of amino acids - Methanosarcina flavescens
KEGG pathway mfz01230
Class: Pathway map

## Modules complete in this genome
* Valine/isoleucine biosynthesis, pyruvate => valine / 2-oxobutanoate => isoleucine (M00019)
* Cysteine biosynthesis, serine => cysteine (M00021)
* Tryptophan biosynthesis, chorismate => tryptophan (M00023)
* Ornithine biosynthesis, glutamate => ornithine (M00028)
* Citrate cycle, first carbon oxidation, oxaloacetate => 2-oxoglutarate (M00010)
* Glycolysis, core module involving three-carbon compounds (M00002)
* PRPP biosynthesis, ribose-5P => PRPP (M00005)
* Proline biosynthesis, glutamate => proline (M00015)
* Isoleucine biosynthesis, pyruvate => 2-oxobutanoate (M00535)
* 2-Oxocarboxylic acid chain extension, 2-oxoglutarate => 2-oxoadipate => 2-oxopimelate => 2-oxosuberate (M00608)
* Pentose phosphate pathway, archaea, fructose-6P => ribose-5P (M00580)
* Leucine biosynthesis, 2-oxoisovalerate => 2-oxoisocaproate (M00432)
* Arginine biosynthesis, ornithine => arginine (M00844)
